Cardiolipin Biosynthesis CL(14:0/22:5(4Z,7Z,10Z,13Z,16Z)/18:1(9Z)/18:0) (SMP0661625)

Organism: Rattus norvegicus
Category: Metabolite Pathway / Metabolic
Propagated by homology from SMP0221107

Summary
Cardiolipin (CL) is an important component of the inner mitochondrial membrane where it constitutes about 20% of the total lipid composition. It is essential for the optimal function of numerous enzymes that are involved in mitochondrial energy metabolism (Wikipedia). Cardiolipin biosynthesis occurs mainly in the mitochondria, but there also exists an alternative synthesis route for CDP-diacylglycerol that takes place in the endoplasmic reticulum. This second route may supplement this pathway. All membrane-localized enzymes are coloured dark green in the image. First, dihydroxyacetone phosphate (or glycerone phosphate) from glycolysis is used by the cytosolic enzyme glycerol-3-phosphate dehydrogenase [NAD(+)] to synthesize sn-glycerol 3-phosphate. Second, the mitochondrial outer membrane enzyme glycerol-3-phosphate acyltransferase esterifies an acyl-group to the sn-1 position of sn-glycerol 3-phosphate to form 1-acyl-sn-glycerol 3-phosphate (lysophosphatidic acid or LPA). Third, the enzyme 1-acyl-sn-glycerol-3-phosphate acyltransferase converts LPA into phosphatidic acid (PA or 1,2-diacyl-sn-glycerol 3-phosphate) by esterifying an acyl-group to the sn-2 position of the glycerol backbone. PA is then transferred to the inner mitochondrial membrane to continue cardiolipin synthesis. Fourth, magnesium-dependent phosphatidate cytidylyltransferase catalyzes the conversion of PA into CDP-diacylglycerol. Fifth, CDP-diacylglycerol--glycerol-3-phosphate 3-phosphatidyltransferase synthesizes phosphatidylglycerophosphate (PGP). Sixth, phosphatidylglycerophosphatase and protein-tyrosine phosphatase dephosphorylates PGP to form phosphatidylglycerol (PG). Last, cardiolipin synthase catalyzes the synthesis of cardiolipin by transferring a phosphatidyl group from a second CDP-diacylglycerol to PG. It requires a divalent metal cation cofactor.

References
PMID 15057822, PMID 22673903, PMID 15489334, PMID 15632090